One subsystem of Phycisphaera-mikurensis (paromita98/RECONSTRUCTION-OF-GENOME-SCALE-METABOLIC-MODEL), a genome-scale metabolic model of Phycisphaera mikurensis: 11 reactions.

reaction | equation | compartment | EC | gene rule | PMID
Adenosine:phosphate alpha-D-ribosyltransferase | Phosphate + Adenosine <-> Adenine + Ribose 1-phosphate | cytosol | 2.4.2.1 | - | -
Deoxyadenosine:orthophosphate ribosyltransferase | Phosphate + Deoxyadenosine <-> Adenine + deoxyribose-1-phosphate | cytosol | 2.4.2.1 | - | -
Deoxyguanosine:orthophosphate ribosyltransferase | Phosphate + Deoxyguanosine <-> Guanine + deoxyribose-1-phosphate | cytosol | 2.4.2.1 | - | -
guanosine:phosphate alpha-D-ribosyltransferase | Phosphate + Guanosine <-> Ribose 1-phosphate + Guanine | cytosol | 2.4.2.1 | - | -
inosine:phosphate alpha-D-ribosyltransferase | Phosphate + Inosine <-> Ribose 1-phosphate + HYXN | cytosol | 2.4.2.1 | - | -
Deoxyinosine:orthophosphate ribosyltransferase | Phosphate + Deoxyinosine <-> HYXN + deoxyribose-1-phosphate | cytosol | 2.4.2.1 | - | -
deoxyuridine:orthophosphate 2-deoxy-D-ribosyltransferase | Phosphate + Deoxyuridine <-> Uracil + deoxyribose-1-phosphate | cytosol | 2.4.2.1 | - | -
purine-nucleoside:phosphate ribosyltransferase | Phosphate + Nebularine <-> Ribose 1-phosphate + Purine | cytosol | 2.4.2.1 | - | -
N-Ribosylnicotinamide:orthophosphate ribosyltransferase | Phosphate + N-Ribosylnicotinamide -> H+ + Ribose 1-phosphate + Nicotinamide | cytosol | 2.4.2.1 | - | -
Nicotinate D-ribonucleoside:orthophosphate ribosyltransferase | Phosphate + Nicotinate D-ribonucleoside -> H+ + Ribose 1-phosphate + Niacin | cytosol | 2.4.2.1 | - | -
Xanthosine:orthophosphate ribosyltransferase | Phosphate + Xanthosine -> Ribose 1-phosphate + XAN | cytosol | 2.4.2.1 | - | -

Subsystem: nucleoside and nucleotide degradation (archaea)